ABC transporters - Vibrio sp. HB236076
KEGG pathway vih02010
Organism: Vibrio sp. HB236076 (Prokaryotes > Bacteria > other Gammaproteobacteria > Vibrio)
Derived from the reference map by orthology, which does not show that the pathway is active here.
Only part of this genome's gene assignments is listed here.
Class: Environmental Information Processing > Membrane transport

The ATP-binding cassette (ABC) transporters form one of the largest known protein families, and are widespread in bacteria, archaea, and eukaryotes. They couple ATP hydrolysis to active transport of a wide variety of substrates such as ions, sugars, lipids, sterols, peptides, proteins, and drugs. The structure of a prokaryotic ABC transporter usually consists of three components; typically two integral membrane proteins each having six transmembrane segments, two peripheral proteins that bind and hydrolyze ATP, and a periplasmic (or lipoprotein) substrate-binding protein. Many of the genes for the three components form operons as in fact observed in many bacterial and archaeal genomes. On the other hand, in a typical eukaryotic ABC transporter, the membrane spanning protein and the ATP-binding protein are fused, forming a multi-domain protein with the membrane-spanning domain (MSD) and the nucleotide-binding domain (NBD).

Interactions and regulation (reference wiring, genes placed by orthology):
- Orthophosphate is linked to pstA (relation type not given).
- Nitrate/Nitrite/Cyanate is linked to AB0763_13355 [nrtA] (relation type not given).
- Orthophosphoric monoester is linked to the complex of phnC + phnE + phnD (relation type not given).
- Taurine is linked to tauA (relation type not given).
- 4-Amino-5-hydroxymethyl-2-methylpyrimidine/N-Formyl-4-amino-5-aminomethyl-2-methylpyrimidine is linked to AB0763_16390 [thiX] (relation type not given).
- L-Arginine is linked to artM (relation type not given).
- Spermidine/Putrescine is linked to potC (relation type not given).
- Thiamine is linked to thiQ (relation type not given).
- Fe3+ is linked to the complex of AB0763_16450 [afuB] + AB0763_16435 [afuA] (relation type not given).
- Molybdate is linked to modA (relation type not given).
- Lipoprotein is linked to lolC/lolE (relation type not given).
- Lipopolysaccharide is linked to the complex of lptB + lptG + lptF (relation type not given).
- Heme is linked to ccmA (relation type not given).
- Betaine/Choline/L-Proline is linked to the complex of AB0763_06305 [proW] + AB0763_06310 [proX] (relation type not given).
- D-Methionine is linked to metN (relation type not given).
- Urea is linked to the complex of urtE + urtD + urtC + urtB + urtA (relation type not given).
- Oligopeptide is linked to the complex of oppF + oppC + oppB (relation type not given).
- Fe(III)dicitrate is linked to fecE (relation type not given).
- Phospholipid is linked to the complex of mlaF + mlaE + mlaC + mlaD (relation type not given).
- Vitamin B12 is linked to the complex of AB0763_07260 [btuD] + btuC (relation type not given).
- Coelichelin/Fe-enterobactin is linked to the complex of fepB + AB0763_08895 [fepD] + AB0763_08890 [fepG] (relation type not given).
- Zinc cation is linked to the complex of znuC + znuB + znuA (relation type not given).
- AI-2/D-Ribose/D-Xylose is linked to AB0763_12175 [rbsB] (relation type not given).
- sn-Glycerol 3-phosphate is linked to ugpC (relation type not given).

Genes:
- AB0763_06305: ABC transporter permease [K02001]
- AB0763_06310: ABC transporter substrate-binding protein [K02002]
- AB0763_16450: putative 2-aminoethylphosphonate ABC transporter permease subunit [K02011]
- AB0763_16435: putative 2-aminoethylphosphonate ABC transporter substrate-binding protein [K02012]
- modA (AB0763_14895): molybdate transport system substrate-binding protein [K02020]
- pstA (AB0763_03990): phosphate transport system permease protein [K02038]
- pstA (AB0763_15015): phosphate transport system permease protein [K02038]
- pstA (AB0763_15345): phosphate transport system permease protein [K02038]
- pstA (AB0763_15550): phosphate transport system permease protein [K02038]
- phnC (AB0763_02130): phosphonate transport system ATP-binding protein [K02041; EC 7.3.2.2]
- phnE (AB0763_02120): phosphonate transport system permease protein [K02042]
- phnE (AB0763_02125): phosphonate transport system permease protein [K02042]
- phnD (AB0763_02135): phosphonate transport system substrate-binding protein [K02044]
- thiQ (AB0763_01465): thiamine transport system ATP-binding protein [K02062; EC 7.6.2.15]
- mlaF (AB0763_01890): phospholipid/cholesterol/gamma-HCH transport system ATP-binding protein [K02065]
- mlaE (AB0763_01895): phospholipid/cholesterol/gamma-HCH transport system permease protein [K02066]
- mlaD (AB0763_01900): phospholipid/cholesterol/gamma-HCH transport system substrate-binding protein [K02067]
- metN (AB0763_10075): D-methionine transport system ATP-binding protein [K02071]
- ccmA (AB0763_04745): heme exporter protein A [K02193; EC 7.6.2.5]
- ccmD (AB0763_04760): heme exporter protein D [K02196]
- AB0763_17195: MacB family efflux pump subunit [K05685; EC 7.6.2.-]
- ugpC (AB0763_14365): sn-glycerol 3-phosphate transport system ATP-binding protein [K05816; EC 7.6.2.10]
- btuC (AB0763_07265): vitamin B12 transport system permease protein [K06073]
- AB0763_07260: ATP-binding cassette domain-containing protein [K06074; EC 7.6.2.8]
- rbsD (AB0763_13690): D-ribose pyranase [K06726; EC 5.4.99.62]
- lptB (AB0763_01860): lipopolysaccharide export system ATP-binding protein [K06861; EC 7.5.2.5]
- lptF (AB0763_01535): lipopolysaccharide export system permease protein [K07091]
- mlaC (AB0763_01905): phospholipid transport system substrate-binding protein [K07323]
- lolC (AB0763_05595): lipoprotein-releasing system permease protein [K09808]
- lolE (AB0763_05605): lipoprotein-releasing system permease protein [K09808]
- ftsX (AB0763_12670): cell division transport system permease protein [K09811]
- ftsE (AB0763_12675): cell division transport system ATP-binding protein [K09812]
- znuA (AB0763_09385): zinc transport system substrate-binding protein [K09815]
- znuB (AB0763_09395): zinc transport system permease protein [K09816]
- znuC (AB0763_09390): zinc transport system ATP-binding protein [K09817; EC 7.2.2.20]
- artM (AB0763_13970): arginine transport system permease protein [K09998]
- AB0763_12175: substrate-binding domain-containing protein [K10439]
- oppF (AB0763_08545): oligopeptide transport system ATP-binding protein [K10823]
- potC (AB0763_06950): spermidine/putrescine transport system permease protein [K11070]
- lptG (AB0763_01540): lipopolysaccharide export system permease protein [K11720]
- urtA (AB0763_15835): urea transport system substrate-binding protein [K11959]
- urtB (AB0763_15840): urea transport system permease protein [K11960]
- urtC (AB0763_15845): urea transport system permease protein [K11961]
- urtD (AB0763_15850): urea transport system ATP-binding protein [K11962]
- urtE (AB0763_15855): urea transport system ATP-binding protein [K11963]
- tauA (AB0763_00680): taurine transport system substrate-binding protein [K15551]
- AB0763_13355: CmpA/NrtA family ABC transporter substrate-binding protein [K15576]
- oppB (AB0763_08560): oligopeptide transport system permease protein [K15581]
- oppC (AB0763_08555): oligopeptide transport system permease protein [K15582]
- AB0763_16390: ABC transporter permease [K15599]
- cydC (AB0763_07860): ATP-binding cassette, subfamily C, bacterial CydC [K16012]
- cydD (AB0763_07855): ATP-binding cassette, subfamily C, bacterial CydD [K16013]
- sapA (AB0763_08030): cationic peptide transport system substrate-binding protein [K19226]
- AB0763_08050: ATP-binding cassette domain-containing protein [K19230]
- fecE (AB0763_02985): ferric citrate transport system ATP-binding protein [K23184; EC 7.2.2.18]
- fepB (AB0763_08900): ferric enterobactin transport system substrate-binding protein [K23185]
- AB0763_08895: FecCD family ABC transporter permease [K23186]
- AB0763_08890: FecCD family ABC transporter permease [K23187]
